AraGEM2010_copy (LucianaMartins26/DielModels): Arginine and proline metabolism
Organism: Arabidopsis thaliana
46 reactions and 20 genes.
The model file names no subsystems; reactions are grouped by the subsystem or pathway that their identifiers have in BiGG, VMH, KEGG or MetaCyc, so a group may be only a fragment of its pathway.

reaction | equation | compartment | EC | gene rule | PMID
R00135_c_Day: proline iminopeptidase | H2O_c → L-Proline | c_Day | - | PIP [AT2G14260] or LAP1 [AT2G24200] or AT4G30910 | -
R01248_c_Day: pyrroline-5-carboxylate reductase | L-Proline + NAD+ ⇌ H+_c + NADH + (S)-1-Pyrroline-5-carboxylate | c_Day | - | P5CR [AT5G14800] | -
R03291_c_Day: pyrroline-5-carboxylate reductase | H+_c + L-1-Pyrroline-3-hydroxy-5-carboxylate + NADH → NAD+ + trans-4-Hydroxy-L-proline | c_Day | - | P5CR [AT5G14800] | -
R03313_c_Day: delta 1-pyrroline-5-carboxylate synthetase A / P5CS A (P5CS1) | L-Glutamate 5-semialdehyde + NADP+ + Orthophosphate_c ⇌ H+_c + L-Glutamyl 5-phosphate + NADPH | c_Day | - | P5CS2 [AT3G55610] | -
R03443_c_Day: semialdehyde dehydrogenase family protein | NADP+ + N-Acetyl-L-glutamate 5-semialdehyde + Orthophosphate_c ⇌ H+_c + NADPH + N-Acetyl-L-glutamate 5-phosphate | c_Day | - | - | -
R00245_c_Day: L-Glutamate 5-semialdehyde:NAD+ oxidoreductase | H2O_c + L-Glutamate 5-semialdehyde + NAD+ ⇌ H+_c + L-Glutamate_c + NADH | c_Day | - | NF | -
R00239_c_Day: delta 1-pyrroline-5-carboxylate synthetase A / P5CS A (P5CS1) | ATP_c + L-Glutamate_c → ADP_c + L-Glutamyl 5-phosphate | c_Day | - | P5CS2 [AT3G55610] | -
R00259_c_Day: arginine biosynthesis protein ArgJ family | Acetyl-CoA + L-Glutamate_c → CoA_c + N-Acetyl-L-glutamate | c_Day | - | AT2G37500 | -
R02282_c_Day: arginine biosynthesis protein ArgJ family | L-Glutamate_c + N-Acetylornithine ⇌ L-Ornithine_c + N-Acetyl-L-glutamate | c_Day | - | AT2G37500 | -
R00551_c_Day: arginase, putative | H2O_c + L-Arginine ⇌ L-Ornithine_c + Urea | c_Day | - | ARGAH1 [AT4G08900] | -
R00667_c_Day: ornithine--oxo-acid aminotransferase (ornithine aminotransferase/ornithine ketoacid aminotransferase), putative | 2-Oxoglutarate_c + L-Ornithine_c ⇌ L-Glutamate 5-semialdehyde + L-Glutamate_c | c_Day | - | - | -
R02283_c_Day: acetylornithine aminotransferase, mitochondrial, putative / acetylornithine transaminase, putative / AOTA, putative / ACOAT, putative | 2-Oxoglutarate_c + N-Acetylornithine ⇌ L-Glutamate_c + N-Acetyl-L-glutamate 5-semialdehyde | c_Day | - | - | -
R01398_c_Day: ornithine carbamoyltransferase, chloroplast / ornithine transcarbamylase / OTCase (OTC) | Carbamoyl phosphate + L-Ornithine_c → L-Citrulline_c + Orthophosphate_c | c_Day | - | OTC [AT1G75330] | - Closed in the default model.
R02649_c_Day: aspartate/glutamate/uridylate kinase family protein | ATP_c + N-Acetyl-L-glutamate → ADP_c + N-Acetyl-L-glutamate 5-phosphate | c_Day | - | NAGK [AT3G57560] | -
R01252_c_Day: oxidoreductase, 2OG-Fe(II) oxygenase family protein | 2-Oxoglutarate_c + L-Proline + Oxygen_c → CO2_c + Succinate_c + trans-4-Hydroxy-L-proline | c_Day | - | AT3G28480 | -
R00566_c_Day: arginine decarboxylase 1 (SPE1) (ARGDC) | L-Arginine → Agmatine + CO2_c | c_Day | - | ADC1 [AT2G16500] or ADC2 [AT4G34710] | -
R00669_c_Day: aminoacylase, putative / N-acyl-L-amino-acid amidohydrolase, putative | H2O_c + N-Acetylornithine → Acetate_c + L-Ornithine_c | c_Day | - | AT1G44180 or AT1G44820 or AT4G17830 | -
R01151_c_Day: copper amine oxidase, putative | H2O_c + Oxygen_c + Putrescine ⇌ 4-Aminobutanal + H2O2 + NH3_c | c_Day | - | - | -
R01986_c_Day: aldehyde dehydrogenase, mitochondrial (ALDH3) | 4-Aminobutanal + H2O_c + NADP+ → 4-Aminobutanoate + NADPH | c_Day | - | ALDH2B7 [AT1G23800] or ALDH7B4 [AT1G54100] or ALDH2B4 [AT3G48000] or ALDH3I1 [AT4G34240] | -
R01398_m_Day: ornithine carbamoyltransferase, chloroplast / ornithine transcarbamylase / OTCase (OTC) | Carbamoyl phosphate + L-Ornithine_m ⇌ L-Citrulline_m + Orthophosphate_m | m_Day | - | OTC [AT1G75330] | -
R01398_p_Day: ornithine carbamoyltransferase, chloroplast / ornithine transcarbamylase / OTCase (OTC) | Carbamoyl phosphate + L-Ornithine_p ⇌ L-Citrulline_p + Orthophosphate_p | p_Day | - | OTC [AT1G75330] | -
R05050_c_Day: aldehyde dehydrogenase, mitochondrial (ALDH3) | H2O_c + N4-Acetylaminobutanal + NAD+ → 4-Acetamidobutanoate + H+_c + NADH | c_Day | - | ALDH2B7 [AT1G23800] or ALDH7B4 [AT1G54100] or ALDH2B4 [AT3G48000] or ALDH3I1 [AT4G34240] | -
R05052_c_Day: aspartate aminotransferase, cytoplasmic isozyme 2 / transaminase A (ASP4) | 2-Oxoglutarate_c + L-erythro-4-Hydroxyglutamate → D-4-Hydroxy-2-oxoglutarate + L-Glutamate_c | c_Day | - | - | -
R00135_c_Night: proline iminopeptidase | H2O_c → L-Proline | c_Night | - | PIP [AT2G14260] or LAP1 [AT2G24200] or AT4G30910 | -
R01248_c_Night: pyrroline-5-carboxylate reductase | L-Proline + NAD+ ⇌ H+_c + NADH + (S)-1-Pyrroline-5-carboxylate | c_Night | - | P5CR [AT5G14800] | -
R03291_c_Night: pyrroline-5-carboxylate reductase | H+_c + L-1-Pyrroline-3-hydroxy-5-carboxylate + NADH → NAD+ + trans-4-Hydroxy-L-proline | c_Night | - | P5CR [AT5G14800] | -
R03313_c_Night: delta 1-pyrroline-5-carboxylate synthetase A / P5CS A (P5CS1) | L-Glutamate 5-semialdehyde + NADP+ + Orthophosphate_c ⇌ H+_c + L-Glutamyl 5-phosphate + NADPH | c_Night | - | P5CS2 [AT3G55610] | -
R03443_c_Night: semialdehyde dehydrogenase family protein | NADP+ + N-Acetyl-L-glutamate 5-semialdehyde + Orthophosphate_c ⇌ H+_c + NADPH + N-Acetyl-L-glutamate 5-phosphate | c_Night | - | - | -
R00245_c_Night: L-Glutamate 5-semialdehyde:NAD+ oxidoreductase | H2O_c + L-Glutamate 5-semialdehyde + NAD+ ⇌ H+_c + L-Glutamate_c + NADH | c_Night | - | NF | -
R00239_c_Night: delta 1-pyrroline-5-carboxylate synthetase A / P5CS A (P5CS1) | ATP_c + L-Glutamate_c → ADP_c + L-Glutamyl 5-phosphate | c_Night | - | P5CS2 [AT3G55610] | -
R00259_c_Night: arginine biosynthesis protein ArgJ family | Acetyl-CoA + L-Glutamate_c → CoA_c + N-Acetyl-L-glutamate | c_Night | - | AT2G37500 | -
R02282_c_Night: arginine biosynthesis protein ArgJ family | L-Glutamate_c + N-Acetylornithine ⇌ L-Ornithine_c + N-Acetyl-L-glutamate | c_Night | - | AT2G37500 | -
R00551_c_Night: arginase, putative | H2O_c + L-Arginine ⇌ L-Ornithine_c + Urea | c_Night | - | ARGAH1 [AT4G08900] | -
R00667_c_Night: ornithine--oxo-acid aminotransferase (ornithine aminotransferase/ornithine ketoacid aminotransferase), putative | 2-Oxoglutarate_c + L-Ornithine_c ⇌ L-Glutamate 5-semialdehyde + L-Glutamate_c | c_Night | - | - | -
R02283_c_Night: acetylornithine aminotransferase, mitochondrial, putative / acetylornithine transaminase, putative / AOTA, putative / ACOAT, putative | 2-Oxoglutarate_c + N-Acetylornithine ⇌ L-Glutamate_c + N-Acetyl-L-glutamate 5-semialdehyde | c_Night | - | - | -
R01398_c_Night: ornithine carbamoyltransferase, chloroplast / ornithine transcarbamylase / OTCase (OTC) | Carbamoyl phosphate + L-Ornithine_c → L-Citrulline_c + Orthophosphate_c | c_Night | - | OTC [AT1G75330] | - Closed in the default model.
R02649_c_Night: aspartate/glutamate/uridylate kinase family protein | ATP_c + N-Acetyl-L-glutamate → ADP_c + N-Acetyl-L-glutamate 5-phosphate | c_Night | - | NAGK [AT3G57560] | -
R01252_c_Night: oxidoreductase, 2OG-Fe(II) oxygenase family protein | 2-Oxoglutarate_c + L-Proline + Oxygen_c → CO2_c + Succinate_c + trans-4-Hydroxy-L-proline | c_Night | - | AT3G28480 | -
R00566_c_Night: arginine decarboxylase 1 (SPE1) (ARGDC) | L-Arginine → Agmatine + CO2_c | c_Night | - | ADC1 [AT2G16500] or ADC2 [AT4G34710] | -
R00669_c_Night: aminoacylase, putative / N-acyl-L-amino-acid amidohydrolase, putative | H2O_c + N-Acetylornithine → Acetate_c + L-Ornithine_c | c_Night | - | AT1G44180 or AT1G44820 or AT4G17830 | -
R01151_c_Night: copper amine oxidase, putative | H2O_c + Oxygen_c + Putrescine ⇌ 4-Aminobutanal + H2O2 + NH3_c | c_Night | - | - | -
R01986_c_Night: aldehyde dehydrogenase, mitochondrial (ALDH3) | 4-Aminobutanal + H2O_c + NADP+ → 4-Aminobutanoate + NADPH | c_Night | - | ALDH2B7 [AT1G23800] or ALDH7B4 [AT1G54100] or ALDH2B4 [AT3G48000] or ALDH3I1 [AT4G34240] | -
R01398_m_Night: ornithine carbamoyltransferase, chloroplast / ornithine transcarbamylase / OTCase (OTC) | Carbamoyl phosphate + L-Ornithine_m ⇌ L-Citrulline_m + Orthophosphate_m | m_Night | - | OTC [AT1G75330] | -
R01398_p_Night: ornithine carbamoyltransferase, chloroplast / ornithine transcarbamylase / OTCase (OTC) | Carbamoyl phosphate + L-Ornithine_p ⇌ L-Citrulline_p + Orthophosphate_p | p_Night | - | OTC [AT1G75330] | -
R05050_c_Night: aldehyde dehydrogenase, mitochondrial (ALDH3) | H2O_c + N4-Acetylaminobutanal + NAD+ → 4-Acetamidobutanoate + H+_c + NADH | c_Night | - | ALDH2B7 [AT1G23800] or ALDH7B4 [AT1G54100] or ALDH2B4 [AT3G48000] or ALDH3I1 [AT4G34240] | -
R05052_c_Night: aspartate aminotransferase, cytoplasmic isozyme 2 / transaminase A (ASP4) | 2-Oxoglutarate_c + L-erythro-4-Hydroxyglutamate → D-4-Hydroxy-2-oxoglutarate + L-Glutamate_c | c_Night | - | - | -

Genes: PIP, LAP1, AT4G30910, P5CS2, AT2G37500, ARGAH1, ADC1, ADC2, AT1G44180, AT1G44820, AT4G17830, P5CR, AT3G28480, OTC, ALDH2B7, ALDH7B4, ALDH2B4, ALDH3I1, NAGK, NF